# Metabolic pathways - Achromobacter sp. 77 (part 4 of 9)
KEGG pathway acho01100
Organism: Achromobacter sp. 77 (Prokaryotes > Bacteria > Betaproteobacteria > Achromobacter)
Projected from a reference pathway through KEGG orthologs, so not all of it need apply to this organism.
Only part of this genome's gene assignments is listed here.

Phenylalanine biosynthesis, chorismate => phenylpyruvate => phenylalanine (module M00024, complete in this genome)
1) Chorismate <=> Prephenate (R01715, EC 5.4.99.5). Catalysed by chorismate mutase / prephenate dehydratase: pheA (H4P35_07000).
2) Prephenate <=> Phenylpyruvate. Prephenate <=> Phenylpyruvate + H2O + CO2 (R01373, EC 4.2.1.51). Catalysed by chorismate mutase / prephenate dehydratase: pheA.
3) Phenylpyruvate <=> L-Phenylalanine. L-Phenylalanine + 2-Oxoglutarate <=> Phenylpyruvate + L-Glutamate (R00694, EC 2.6.1.1, 2.6.1.57, 2.6.1.9). Catalysed by aspartate aminotransferase: H4P35_11815, H4P35_13710, H4P35_19165, H4P35_24180; histidinol-phosphate aminotransferase: H4P35_00855, H4P35_07005, H4P35_08735; aromatic-amino-acid transaminase: H4P35_15635.

Proline biosynthesis, glutamate => proline (module M00015, complete in this genome)
1) L-Glutamate <=> L-Glutamyl 5-phosphate. ATP + L-Glutamate <=> ADP + L-Glutamyl 5-phosphate (R00239, EC 2.7.2.11). Catalysed by glutamate 5-kinase: H4P35_25105.
2) L-Glutamyl 5-phosphate <=> L-Glutamate 5-semialdehyde. L-Glutamate 5-semialdehyde + Orthophosphate + NADP+ <=> L-Glutamyl 5-phosphate + NADPH + H+ (R03313, EC 1.2.1.41). Catalysed by glutamate-5-semialdehyde dehydrogenase: H4P35_19500.
3) L-Glutamate 5-semialdehyde <=> (S)-1-Pyrroline-5-carboxylate. L-Glutamate 5-semialdehyde <=> (S)-1-Pyrroline-5-carboxylate + H2O (R03314). Non-enzymatic.
4) (S)-1-Pyrroline-5-carboxylate <=> L-Proline. Reaction R01251 (H4P35_24370), as in step 3 of module M00972.

Phosphatidylcholine (PC) biosynthesis, PE => PC (module M00091, complete in this genome)
1) Phosphatidylethanolamine <=> Phosphatidyl-N-methylethanolamine. S-Adenosyl-L-methionine + Phosphatidylethanolamine <=> S-Adenosyl-L-homocysteine + Phosphatidyl-N-methylethanolamine (R02056, EC 2.1.1.17). Catalysed by phosphatidylethanolamine/phosphatidyl-N-methylethanolamine N-methyltransferase: H4P35_13475.
2) Phosphatidyl-N-methylethanolamine <=> Phosphatidyl-N-dimethylethanolamine. S-Adenosyl-L-methionine + Phosphatidyl-N-methylethanolamine <=> S-Adenosyl-L-homocysteine + Phosphatidyl-N-dimethylethanolamine (R03424, EC 2.1.1.71). Catalysed by phosphatidylethanolamine/phosphatidyl-N-methylethanolamine N-methyltransferase: H4P35_13475.
3) Phosphatidyl-N-dimethylethanolamine <=> Phosphatidylcholine. S-Adenosyl-L-methionine + Phosphatidyl-N-dimethylethanolamine <=> S-Adenosyl-L-homocysteine + Phosphatidylcholine (R01320, EC 2.1.1.71). Catalysed by phosphatidylethanolamine/phosphatidyl-N-methylethanolamine N-methyltransferase: H4P35_13475.

Phosphatidylethanolamine (PE) biosynthesis, PA => PS => PE (module M00093, complete in this genome)
1) Phosphatidate <=> CDP-diacylglycerol. CTP + Phosphatidate <=> Diphosphate + CDP-diacylglycerol (R01799, EC 2.7.7.41). Catalysed by phosphatidate cytidylyltransferase: H4P35_11025.
2) CDP-diacylglycerol <=> Phosphatidylserine. CDP-diacylglycerol + L-Serine <=> CMP + Phosphatidylserine (R01800, EC 2.7.8.8). Catalysed by CDP-diacylglycerol---serine O-phosphatidyltransferase: pssA (H4P35_05030).
3) Phosphatidylserine <=> Phosphatidylethanolamine. Phosphatidylserine <=> Phosphatidylethanolamine + CO2 (R02055, EC 4.1.1.65). Catalysed by phosphatidylserine decarboxylase: psd (H4P35_12820).

Arginine biosynthesis, ornithine => arginine (module M00844, complete in this genome)
1) Carbamoyl phosphate + L-Ornithine <=> L-Citrulline. Carbamoyl phosphate + L-Ornithine <=> Orthophosphate + L-Citrulline (R01398, EC 2.1.3.3). Catalysed by ornithine carbamoyltransferase: argF (H4P35_08095).
2) L-Citrulline + L-Aspartate <=> N-(L-Arginino)succinate. ATP + L-Citrulline + L-Aspartate <=> AMP + Diphosphate + N-(L-Arginino)succinate (R01954, EC 6.3.4.5). Catalysed by argininosuccinate synthase: argG (H4P35_08065).
3) N-(L-Arginino)succinate <=> L-Arginine + Fumarate. N-(L-Arginino)succinate <=> Fumarate + L-Arginine (R01086, EC 4.3.2.1). Catalysed by argininosuccinate lyase: argH (H4P35_10270), argH (H4P35_22475), H4P35_23595.

GDP-Man biosynthesis, Fru-6P => GDP-Man (module M01000, complete in this genome)
1) D-Fructose 6-phosphate <=> D-Mannose 6-phosphate. D-Mannose 6-phosphate <=> D-Fructose 6-phosphate (R00772, EC 5.3.1.8). Catalysed by mannose-1-phosphate guanylyltransferase / mannose-6-phosphate isomerase: H4P35_17345.
2) D-Mannose 6-phosphate <=> D-Mannose 1-phosphate (R01818, EC 5.4.2.8). Catalysed by phosphomannomutase / phosphoglucomutase: H4P35_17320, H4P35_22950.
3) D-Mannose 1-phosphate <=> GDP-mannose. GTP + D-Mannose 1-phosphate <=> Diphosphate + GDP-mannose (R00885, EC 2.7.7.13). Catalysed by mannose-1-phosphate guanylyltransferase / mannose-6-phosphate isomerase: H4P35_17345.

Glutathione biosynthesis, glutamate => glutathione (module M00118, complete in this genome)
1) L-Glutamate <=> gamma-L-Glutamyl-L-cysteine. ATP + L-Glutamate + L-Cysteine <=> ADP + Orthophosphate + gamma-L-Glutamyl-L-cysteine (R00894, EC 6.3.2.2). Catalysed by glutamate---cysteine ligase: H4P35_02050; glutamate---cysteine ligase / carboxylate-amine ligase: H4P35_25205.
2) gamma-L-Glutamyl-L-cysteine <=> Glutathione. ATP + gamma-L-Glutamyl-L-cysteine + Glycine <=> ADP + Orthophosphate + Glutathione (R00497, EC 6.3.2.3). Catalysed by glutathione synthase: gshB (H4P35_09130).

Phosphate acetyltransferase-acetate kinase pathway, acetyl-CoA => acetate (module M00579, complete in this genome)
1) Acetyl-CoA <=> Acetyl phosphate. Acetyl-CoA + Orthophosphate <=> CoA + Acetyl phosphate (R00230, EC 2.3.1.8). Catalysed by phosphate acetyltransferase: H4P35_11340, H4P35_20410.
2) Acetyl phosphate <=> Acetate. ATP + Acetate <=> ADP + Acetyl phosphate (R00315, EC 2.7.2.1). Catalysed by acetate kinase: H4P35_20415.

GDP-L-Fuc biosynthesis, GDP-Man => GDP-L-Fuc (module M01016, complete in this genome)
1) GDP-mannose <=> GDP-4-dehydro-6-deoxy-D-mannose. GDP-mannose <=> GDP-4-dehydro-6-deoxy-D-mannose + H2O (R00888, EC 4.2.1.47). Catalysed by GDPmannose 4,6-dehydratase: gmd (H4P35_17355).
2) GDP-4-dehydro-6-deoxy-D-mannose <=> GDP-L-fucose. GDP-L-fucose + NADP+ <=> GDP-4-dehydro-6-deoxy-D-mannose + NADPH + H+ (R05692, EC 1.1.1.271). Catalysed by GDP-L-fucose synthase: H4P35_17360.

Tetrahydrofolate biosynthesis, GTP => THF (module M00126, partly present)
1) GTP <=> Formamidopyrimidine nucleoside triphosphate. Reaction R00428 (folE, H4P35_07490), as in step 1 of module M00988.
2) Formamidopyrimidine nucleoside triphosphate <=> 2,5-Diaminopyrimidine nucleoside triphosphate. Reaction R05046 (folE, H4P35_07490), as in step 2 of module M00988.
3) 2,5-Diaminopyrimidine nucleoside triphosphate <=> 2,5-Diamino-6-(5'-triphosphoryl-3',4'-trihydroxy-2'-oxopentyl)-amino-4-oxopyrimidine. Reaction R05048 (folE, H4P35_07490), as in step 3 of module M00988.
4) 2,5-Diamino-6-(5'-triphosphoryl-3',4'-trihydroxy-2'-oxopentyl)-amino-4-oxopyrimidine <=> 7,8-Dihydroneopterin 3'-triphosphate. Reaction R04639 (folE, H4P35_07490), as in step 4 of module M00988.
5) 7,8-Dihydroneopterin 3'-triphosphate <=> Dihydroneopterin phosphate. Reaction R04638.
6) Dihydroneopterin phosphate <=> 7,8-Dihydroneopterin. Reaction R04621.
7) 7,8-Dihydroneopterin <=> 6-(Hydroxymethyl)-7,8-dihydropterin. 7,8-Dihydroneopterin <=> Glycolaldehyde + 6-(Hydroxymethyl)-7,8-dihydropterin (R03504, EC 4.1.2.25). Catalysed by 7,8-dihydroneopterin aldolase/epimerase/oxygenase: folB (H4P35_01770).
8) 6-(Hydroxymethyl)-7,8-dihydropterin <=> 6-Hydroxymethyl-7,8-dihydropterin diphosphate. ATP + 6-(Hydroxymethyl)-7,8-dihydropterin <=> AMP + 6-Hydroxymethyl-7,8-dihydropterin diphosphate (R03503, EC 2.7.6.3). Catalysed by 2-amino-4-hydroxy-6-hydroxymethyldihydropteridine diphosphokinase: H4P35_04035.
9) From the product of step 7: 6-(Hydroxymethyl)-7,8-dihydropterin <=> Dihydropteroate. 6-(Hydroxymethyl)-7,8-dihydropterin + 4-Aminobenzoate <=> Dihydropteroate + H2O (R03066, EC 2.5.1.15). Catalysed by dihydropteroate synthase: folP (H4P35_19900).
10) From the product of step 8: 6-Hydroxymethyl-7,8-dihydropterin diphosphate <=> Dihydropteroate. 6-Hydroxymethyl-7,8-dihydropterin diphosphate + 4-Aminobenzoate <=> Diphosphate + Dihydropteroate (R03067, EC 2.5.1.15). Catalysed by dihydropteroate synthase: folP.
11) Dihydropteroate <=> Dihydrofolate. ATP + Dihydropteroate + L-Glutamate <=> ADP + Orthophosphate + Dihydrofolate (R02237, EC 6.3.2.12, 6.3.2.17). Catalysed by dihydrofolate synthase / folylpolyglutamate synthase: folC (H4P35_10955).
12) Dihydrofolate <=> Tetrahydrofolate. Tetrahydrofolate + NAD+ <=> Dihydrofolate + NADH + H+ (R00936, EC 1.5.1.3). Catalysed by dihydrofolate reductase: H4P35_23025. Alternatively: Tetrahydrofolate + NADP+ <=> Dihydrofolate + NADPH + H+ (R00939, EC 1.5.1.3). Catalysed by dihydrofolate reductase: H4P35_23025.

KDO2-lipid A biosynthesis, Raetz pathway, LpxL-LpxM type (module M00060, partly present)
1) UDP-N-acetyl-alpha-D-glucosamine <=> UDP-3-O-(3-hydroxytetradecanoyl)-N-acetylglucosamine. (3R)-3-Hydroxytetradecanoyl-[acyl-carrier protein] + UDP-N-acetyl-alpha-D-glucosamine <=> Acyl-carrier protein + UDP-3-O-(3-hydroxytetradecanoyl)-N-acetylglucosamine (R04567, EC 2.3.1.129). Catalysed by UDP-N-acetylglucosamine acyltransferase: lpxA (H4P35_11060).
2) UDP-3-O-(3-hydroxytetradecanoyl)-N-acetylglucosamine <=> UDP-3-O-(3-hydroxytetradecanoyl)-D-glucosamine. UDP-3-O-(3-hydroxytetradecanoyl)-N-acetylglucosamine + H2O <=> UDP-3-O-(3-hydroxytetradecanoyl)-D-glucosamine + Acetate (R04587, EC 3.5.1.108). Catalysed by UDP-3-O-[3-hydroxymyristoyl] N-acetylglucosamine deacetylase: H4P35_03525.
3) UDP-3-O-(3-hydroxytetradecanoyl)-D-glucosamine <=> UDP-2,3-bis(3-hydroxytetradecanoyl)glucosamine. UDP-3-O-(3-hydroxytetradecanoyl)-D-glucosamine + (3R)-3-Hydroxytetradecanoyl-[acyl-carrier protein] <=> UDP-2,3-bis(3-hydroxytetradecanoyl)glucosamine + Acyl-carrier protein (R04550, EC 2.3.1.191). Catalysed by UDP-3-O-[3-hydroxymyristoyl] glucosamine N-acyltransferase: lpxD (H4P35_11050).
4) UDP-2,3-bis(3-hydroxytetradecanoyl)glucosamine <=> Lipid X. UDP-2,3-bis(3-hydroxytetradecanoyl)glucosamine + H2O <=> UMP + Lipid X (R04549, EC 3.6.1.54). Catalysed by UDP-2,3-diacylglucosamine hydrolase: H4P35_17715.
5) UDP-2,3-bis(3-hydroxytetradecanoyl)glucosamine + Lipid X <=> Lipid A disaccharide. UDP-2,3-bis(3-hydroxytetradecanoyl)glucosamine + Lipid X <=> UDP + Lipid A disaccharide (R04606, EC 2.4.1.182). Catalysed by lipid-A-disaccharide synthase: lpxB (H4P35_11065).
6) Lipid A disaccharide <=> 2,3,2'3'-Tetrakis(3-hydroxytetradecanoyl)-D-glucosaminyl-1,6-beta-D-glucosamine 1,4'-bisphosphate. ATP + Lipid A disaccharide <=> ADP + 2,3,2'3'-Tetrakis(3-hydroxytetradecanoyl)-D-glucosaminyl-1,6-beta-D-glucosamine 1,4'-bisphosphate (R04657, EC 2.7.1.130). Catalysed by tetraacyldisaccharide 4'-kinase: H4P35_16130.
7) 2,3,2'3'-Tetrakis(3-hydroxytetradecanoyl)-D-glucosaminyl-1,6-beta-D-glucosamine 1,4'-bisphosphate <=> 3-Deoxy-D-manno-octulosonyl-lipid IV(A). 2,3,2'3'-Tetrakis(3-hydroxytetradecanoyl)-D-glucosaminyl-1,6-beta-D-glucosamine 1,4'-bisphosphate + CMP-3-deoxy-D-manno-octulosonate <=> 3-Deoxy-D-manno-octulosonyl-lipid IV(A) + CMP (R04658, EC 2.4.99.12). Catalysed by 3-deoxy-D-manno-octulosonic-acid transferase: H4P35_26150.
8) 3-Deoxy-D-manno-octulosonyl-lipid IV(A) <=> KDO2-lipid IVA. 3-Deoxy-D-manno-octulosonyl-lipid IV(A) + CMP-3-deoxy-D-manno-octulosonate <=> KDO2-lipid IVA + CMP (R05074, EC 2.4.99.13). Catalysed by 3-deoxy-D-manno-octulosonic-acid transferase: H4P35_26150.
9) KDO2-lipid IVA <=> Lauroyl-KDO2-lipid IV(A). Dodecanoyl-[acyl-carrier protein] + KDO2-lipid IVA <=> Lauroyl-KDO2-lipid IV(A) + Acyl-carrier protein (R05146, EC 2.3.1.241). Catalysed by Kdo2-lipid IVA lauroyltransferase/acyltransferase: H4P35_25980, H4P35_25985.
10) Lauroyl-KDO2-lipid IV(A) <=> KDO2-lipid A. Reaction R05075.

Dicarboxylate-hydroxybutyrate cycle (module M00374, partly present)
1) Acetyl-CoA <=> Pyruvate. Reaction R01196.
2) Pyruvate <=> Phosphoenolpyruvate. ATP + Pyruvate + H2O <=> AMP + Phosphoenolpyruvate + Orthophosphate (R00199, EC 2.7.9.2). Catalysed by pyruvate, water dikinase: ppsA (H4P35_11105).
3) Phosphoenolpyruvate <=> Oxaloacetate. Orthophosphate + Oxaloacetate <=> H2O + Phosphoenolpyruvate + CO2 (R00345, EC 4.1.1.31). Catalysed by phosphoenolpyruvate carboxylase: ppc (H4P35_24635).
4) Oxaloacetate <=> (S)-Malate. Reaction R00342 (H4P35_06345), as in step 10 of module M00009.
5) (S)-Malate <=> Fumarate. Reaction R01082 (H4P35_03930, H4P35_18905, H4P35_18910, fumC), as in step 9 of module M00009.
6) Fumarate <=> Succinate. Reaction R02164 (H4P35_06365, H4P35_06370, sdhC, sdhD, H4P35_21975, H4P35_21960), as in step 8 of module M00009.
7) Succinate <=> Succinyl-CoA. Reaction R00405 (sucD, sucC), as in step 7 of module M00009.
8) Succinyl-CoA <=> Succinate semialdehyde. Reaction R09280.
9) Succinate semialdehyde <=> 4-Hydroxybutanoic acid. Reaction R09281.
10) 4-Hydroxybutanoic acid <=> 4-Hydroxybutyryl-CoA. Reaction R09279.
11) 4-Hydroxybutyryl-CoA <=> Crotonoyl-CoA. Reaction R10782.
12) Crotonoyl-CoA <=> (S)-3-Hydroxybutanoyl-CoA. Reaction R03026 (H4P35_01805, H4P35_18475, H4P35_17455), as in step 26 of module M00087.
13) (S)-3-Hydroxybutanoyl-CoA <=> Acetoacetyl-CoA. Reaction R01975 (H4P35_17455, H4P35_14695, H4P35_17465), as in step 27 of module M00087.
14) Acetoacetyl-CoA <=> Acetyl-CoA. Reaction R00238 (H4P35_00480, H4P35_14700, H4P35_17150, H4P35_17450, H4P35_15520, H4P35_17470), as in step 28 of module M00087.

Methionine biosynthesis, aspartate => homoserine => methionine (module M00017, partly present)
1) L-Aspartate <=> 4-Phospho-L-aspartate. Reaction R00480 (H4P35_17680), as in step 1 of module M00016.
2) 4-Phospho-L-aspartate <=> L-Aspartate 4-semialdehyde. Reaction R02291 (asd), as in step 2 of module M00016.
3) L-Aspartate 4-semialdehyde <=> L-Homoserine. Reaction R01773 (H4P35_07755), as in step 3 of module M00018. Alternatively: Reaction R01775 (H4P35_07755), as in step 3 of module M00018.
4) L-Homoserine <=> O-Succinyl-L-homoserine. Succinyl-CoA + L-Homoserine <=> CoA + O-Succinyl-L-homoserine (R01777, EC 2.3.1.46). Catalysed by homoserine O-acetyltransferase/O-succinyltransferase: H4P35_02105.
5) O-Succinyl-L-homoserine <=> L-Cystathionine. Reaction R03260.
6) From the product of step 3: L-Homoserine <=> O-Phospho-L-homoserine. Reaction R01771 (H4P35_08860), as in step 4 of module M00018.
7) O-Phospho-L-homoserine <=> L-Cystathionine. Reaction R13363.
8) L-Cystathionine <=> L-Homocysteine. L-Cystathionine + H2O <=> L-Homocysteine + Ammonia + Pyruvate (R01286, EC 4.4.1.13). Catalysed by cysteine-S-conjugate beta-lyase: metC (H4P35_00530), metC (H4P35_26875).
9) L-Homocysteine <=> L-Methionine. 5-Methyltetrahydrofolate + L-Homocysteine <=> Tetrahydrofolate + L-Methionine (R00946, EC 2.1.1.13). Catalysed by 5-methyltetrahydrofolate--homocysteine methyltransferase: metH (H4P35_02275). Alternatively: 5-Methyltetrahydropteroyltri-L-glutamate + L-Homocysteine <=> Tetrahydropteroyltri-L-glutamate + L-Methionine (R04405, EC 2.1.1.14). Catalysed by 5-methyltetrahydropteroyltriglutamate--homocysteine methyltransferase: H4P35_01210, metE (H4P35_07670).

Photorespiration (module M00532, partly present)
1) D-Ribulose 1,5-bisphosphate <=> 2-Phosphoglycolate + 3-Phospho-D-glycerate. Reaction R03140.
2) 2-Phosphoglycolate <=> Glycolate. 2-Phosphoglycolate + H2O <=> Glycolate + Orthophosphate (R01334, EC 3.1.3.18). Catalysed by phosphoglycolate phosphatase: H4P35_01730, H4P35_05935, H4P35_14255, H4P35_25285.
3) Glycolate + Oxygen <=> Glyoxylate + Hydrogen peroxide (R00475, EC 1.1.3.15). Catalysed by glycolate dehydrogenase FAD-linked subunit: H4P35_07805; glycolate dehydrogenase FAD-binding subunit: glcE (H4P35_07810); glycolate dehydrogenase iron-sulfur subunit: glcF (H4P35_07815).
4) Hydrogen peroxide => Oxygen. 2 Hydrogen peroxide <=> Oxygen + 2 H2O (R00009, EC 1.11.1.6). Catalysed by catalase: H4P35_00425, H4P35_14450, H4P35_27055.
5) From the product of step 3: Glyoxylate + L-Glutamate <=> 2-Oxoglutarate + Glycine. Glycine + 2-Oxoglutarate <=> Glyoxylate + L-Glutamate (R00372, EC 2.6.1.44). Catalysed by alanine-glyoxylate transaminase / serine-glyoxylate transaminase / serine-pyruvate transaminase: H4P35_10190, H4P35_11735.
  Alternative to step 5: Glyoxylate <=> Glycine. L-Alanine + Glyoxylate <=> Pyruvate + Glycine (R00369, EC 2.6.1.44). Catalysed by alanine-glyoxylate transaminase / serine-glyoxylate transaminase / serine-pyruvate transaminase: H4P35_10190, H4P35_11735.
6) Glycine <=> L-Serine. 5,10-Methylenetetrahydrofolate + Glycine + H2O <=> Tetrahydrofolate + L-Serine (R00945, EC 2.1.2.1). Catalysed by glycine hydroxymethyltransferase: H4P35_02930.
7) L-Serine + Glyoxylate <=> Hydroxypyruvate + Glycine (R00588, EC 2.6.1.45). Catalysed by alanine-glyoxylate transaminase / serine-glyoxylate transaminase / serine-pyruvate transaminase: H4P35_10190, H4P35_11735.
8) Hydroxypyruvate <=> D-Glycerate. D-Glycerate + NAD+ <=> Hydroxypyruvate + NADH + H+ (R01388, EC 1.1.1.81). Catalysed by glyoxylate/hydroxypyruvate/2-ketogluconate reductase: H4P35_24235; glyoxylate/hydroxypyruvate reductase: H4P35_00110, H4P35_03295, H4P35_10170. Alternatively: D-Glycerate + NADP+ <=> Hydroxypyruvate + NADPH + H+ (R01392, EC 1.1.1.79, 1.1.1.81). Catalysed by glyoxylate/hydroxypyruvate/2-ketogluconate reductase: H4P35_24235; glyoxylate/hydroxypyruvate reductase: H4P35_00110, H4P35_03295, H4P35_10170.
9) D-Glycerate <=> 3-Phospho-D-glycerate. Reaction R01514.
10) From the product of step 7: Glycine <=> Ammonia. Reaction R01221 (gcvP, lpdA, H4P35_12325, gcvT, gcvH), as in step 4 of module M00621.

Pimeloyl-ACP biosynthesis, BioC-BioH pathway, malonyl-ACP => pimeloyl-ACP (module M00572, partly present)
1) Malonyl-[acyl-carrier protein] <=> Malonyl-[acp] methyl ester. S-Adenosyl-L-methionine + Malonyl-[acyl-carrier protein] <=> S-Adenosyl-L-homocysteine + Malonyl-[acp] methyl ester (R09543, EC 2.1.1.197). Catalysed by malonyl-CoA O-methyltransferase: H4P35_25200.
2) Malonyl-[acp] methyl ester <=> 3-Ketoglutaryl-[acp] methyl ester. Malonyl-[acp] methyl ester + Malonyl-[acyl-carrier protein] <=> 3-Ketoglutaryl-[acp] methyl ester + CO2 + Acyl-carrier protein (R10115, EC 2.3.1.179, 2.3.1.41). Catalysed by 3-oxoacyl-[acyl-carrier-protein] synthase I: H4P35_09415; 3-oxoacyl-[acyl-carrier-protein] synthase II: fabF, H4P35_09400.
3) 3-Ketoglutaryl-[acp] methyl ester <=> 3-Hydroxyglutaryl-[acp] methyl ester. 3-Ketoglutaryl-[acp] methyl ester + NADPH + H+ <=> 3-Hydroxyglutaryl-[acp] methyl ester + NADP+ (R10116, EC 1.1.1.100). Catalysed by 3-oxoacyl-[acyl-carrier protein] reductase: H4P35_03565, H4P35_03715, fabG, H4P35_08245, H4P35_09940, H4P35_10120, H4P35_16265, H4P35_19110, H4P35_19725, H4P35_23435, H4P35_23705, H4P35_24545, H4P35_24655, H4P35_24750.
4) 3-Hydroxyglutaryl-[acp] methyl ester <=> Enoylglutaryl-[acp] methyl ester. 3-Hydroxyglutaryl-[acp] methyl ester <=> Enoylglutaryl-[acp] methyl ester + H2O (R10117, EC 4.2.1.59). Catalysed by 3-hydroxyacyl-[acyl-carrier-protein] dehydratase: fabZ.
5) Enoylglutaryl-[acp] methyl ester <=> Glutaryl-[acp] methyl ester. Enoylglutaryl-[acp] methyl ester + NADPH + H+ <=> Glutaryl-[acp] methyl ester + NADP+ (R10118, EC 1.3.1.10). Catalysed by enoyl-[acyl-carrier protein] reductase I: fabI.
6) Glutaryl-[acp] methyl ester <=> 3-Ketopimeloyl-[acp] methyl ester. Glutaryl-[acp] methyl ester + Malonyl-[acyl-carrier protein] <=> 3-Ketopimeloyl-[acp] methyl ester + CO2 + Acyl-carrier protein (R10119, EC 2.3.1.179, 2.3.1.41). Catalysed by 3-oxoacyl-[acyl-carrier-protein] synthase I: H4P35_09415; 3-oxoacyl-[acyl-carrier-protein] synthase II: fabF, H4P35_09400.
7) 3-Ketopimeloyl-[acp] methyl ester <=> 3-Hydroxypimeloyl-[acp] methyl ester. 3-Ketopimeloyl-[acp] methyl ester + NADPH + H+ <=> 3-Hydroxypimeloyl-[acp] methyl ester + NADP+ (R10120, EC 1.1.1.100). Catalysed by 3-oxoacyl-[acyl-carrier protein] reductase: H4P35_03565, H4P35_03715, fabG, H4P35_08245, H4P35_09940, H4P35_10120, H4P35_16265, H4P35_19110, H4P35_19725, H4P35_23435, H4P35_23705, H4P35_24545, H4P35_24655, H4P35_24750.
8) 3-Hydroxypimeloyl-[acp] methyl ester <=> Enoylpimeloyl-[acp] methyl ester. 3-Hydroxypimeloyl-[acp] methyl ester <=> Enoylpimeloyl-[acp] methyl ester + H2O (R10121, EC 4.2.1.59). Catalysed by 3-hydroxyacyl-[acyl-carrier-protein] dehydratase: fabZ.
9) Enoylpimeloyl-[acp] methyl ester <=> Pimeloyl-[acyl-carrier protein] methyl ester. Enoylpimeloyl-[acp] methyl ester + NADPH + H+ <=> Pimeloyl-[acyl-carrier protein] methyl ester + NADP+ (R10122, EC 1.3.1.10). Catalysed by enoyl-[acyl-carrier protein] reductase I: fabI.
10) Pimeloyl-[acyl-carrier protein] methyl ester <=> Pimeloyl-[acyl-carrier protein]. Reaction R09725.

Riboflavin biosynthesis, plants and bacteria, GTP => riboflavin/FMN/FAD (module M00125, partly present)
1) GTP <=> 2,5-Diamino-6-(5-phospho-D-ribosylamino)pyrimidin-4(3H)-one. GTP + 4 H2O <=> Formate + 2,5-Diamino-6-(5-phospho-D-ribosylamino)pyrimidin-4(3H)-one + 2 Orthophosphate (R00425, EC 3.5.4.25). Catalysed by GTP cyclohydrolase II: H4P35_13435; 3,4-dihydroxy 2-butanone 4-phosphate synthase / GTP cyclohydrolase II: H4P35_22690.
2) 2,5-Diamino-6-(5-phospho-D-ribosylamino)pyrimidin-4(3H)-one <=> 5-Amino-6-(5'-phosphoribosylamino)uracil. 2,5-Diamino-6-(5-phospho-D-ribosylamino)pyrimidin-4(3H)-one + H2O <=> 5-Amino-6-(5'-phosphoribosylamino)uracil + Ammonia (R03459, EC 3.5.4.26). Catalysed by diaminohydroxyphosphoribosylaminopyrimidine deaminase / 5-amino-6-(5-phosphoribosylamino)uracil reductase: ribD (H4P35_02950).
3) 5-Amino-6-(5'-phosphoribosylamino)uracil <=> 5-Amino-6-(5'-phospho-D-ribitylamino)uracil. 5-Amino-6-(5'-phospho-D-ribitylamino)uracil + NADP+ <=> 5-Amino-6-(5'-phosphoribosylamino)uracil + NADPH + H+ (R03458, EC 1.1.1.193). Catalysed by diaminohydroxyphosphoribosylaminopyrimidine deaminase / 5-amino-6-(5-phosphoribosylamino)uracil reductase: ribD.
4) 5-Amino-6-(5'-phospho-D-ribitylamino)uracil <=> 5-Amino-6-(1-D-ribitylamino)uracil. Reaction R07280.
5) New starting compound: D-Ribulose 5-phosphate <=> L-3,4-Dihydroxybutan-2-one 4-phosphate. D-Ribulose 5-phosphate <=> L-3,4-Dihydroxybutan-2-one 4-phosphate + Formate (R07281, EC 4.1.99.12). Catalysed by 3,4-dihydroxy 2-butanone 4-phosphate synthase: H4P35_00250; 3,4-dihydroxy 2-butanone 4-phosphate synthase / GTP cyclohydrolase II: H4P35_22690.
6) 5-Amino-6-(1-D-ribitylamino)uracil + L-3,4-Dihydroxybutan-2-one 4-phosphate <=> 6,7-Dimethyl-8-(D-ribityl)lumazine. 5-Amino-6-(1-D-ribitylamino)uracil + L-3,4-Dihydroxybutan-2-one 4-phosphate <=> 6,7-Dimethyl-8-(D-ribityl)lumazine + 2 H2O + Orthophosphate (R04457, EC 2.5.1.78). Catalysed by 6,7-dimethyl-8-ribityllumazine synthase: H4P35_22685.
7) 6,7-Dimethyl-8-(D-ribityl)lumazine <=> Riboflavin. 2 6,7-Dimethyl-8-(D-ribityl)lumazine <=> Riboflavin + 5-Amino-6-(1-D-ribitylamino)uracil (R00066, EC 2.5.1.9). Catalysed by riboflavin synthase: H4P35_10135.
8) Riboflavin <=> FMN. ATP + Riboflavin <=> ADP + FMN (R00549, EC 2.7.1.26). Catalysed by riboflavin kinase / FMN adenylyltransferase: H4P35_15835.
9) FMN <=> FAD. ATP + FMN <=> Diphosphate + FAD (R00161, EC 2.7.7.2). Catalysed by riboflavin kinase / FMN adenylyltransferase: H4P35_15835.

Pentose phosphate pathway (Pentose phosphate cycle) (module M00004, partly present)
1) beta-D-Glucose 6-phosphate <=> D-Glucono-1,5-lactone 6-phosphate. Reaction R02736 or R10907.
2) D-Glucono-1,5-lactone 6-phosphate <=> 6-Phospho-D-gluconate. D-Glucono-1,5-lactone 6-phosphate + H2O <=> 6-Phospho-D-gluconate (R02035, EC 3.1.1.31). Catalysed by 6-phosphogluconolactonase: H4P35_21330.
3) 6-Phospho-D-gluconate <=> D-Ribulose 5-phosphate. Reaction R01528 or R10221.
4) D-Ribulose 5-phosphate <=> D-Xylulose 5-phosphate. Reaction R01529 (rpe), as in step 4 of module M00007.
5) From the product of step 3: D-Ribulose 5-phosphate <=> D-Ribose 5-phosphate. Reaction R01056 (rpiA), as in step 5 of module M00007.
6) D-Ribose 5-phosphate + D-Xylulose 5-phosphate <=> Sedoheptulose 7-phosphate + D-Glyceraldehyde 3-phosphate. Reaction R01641 (H4P35_09555, H4P35_09560, H4P35_19665, H4P35_19670, tkt), as in step 3 of module M00007.
7) Sedoheptulose 7-phosphate + D-Glyceraldehyde 3-phosphate <=> D-Erythrose 4-phosphate + D-Fructose 6-phosphate. Reaction R08575 (tal), as in step 2 of module M00007.
8) D-Erythrose 4-phosphate + D-Xylulose 5-phosphate <=> D-Fructose 6-phosphate + D-Glyceraldehyde 3-phosphate. Reaction R01067 (H4P35_09555, H4P35_09560, H4P35_19665, H4P35_19670, tkt), as in step 1 of module M00007.
9) D-Fructose 6-phosphate <=> alpha-D-Glucose 6-phosphate. alpha-D-Glucose 6-phosphate <=> D-Fructose 6-phosphate (R13199, EC 5.3.1.9). Catalysed by glucose-6-phosphate isomerase: pgi (H4P35_17315), pgi (H4P35_22955).
10) alpha-D-Glucose 6-phosphate <=> beta-D-Glucose 6-phosphate (R02739, EC 5.3.1.9). Catalysed by glucose-6-phosphate isomerase: pgi.

C5 isoprenoid biosynthesis, non-mevalonate pathway (module M00096, partly present)
1) D-Glyceraldehyde 3-phosphate + Pyruvate <=> 1-Deoxy-D-xylulose 5-phosphate. Pyruvate + D-Glyceraldehyde 3-phosphate <=> 1-Deoxy-D-xylulose 5-phosphate + CO2 (R05636, EC 2.2.1.7). Catalysed by 1-deoxy-D-xylulose-5-phosphate synthase: dxs (H4P35_07485).
2) 1-Deoxy-D-xylulose 5-phosphate <=> 2-C-Methyl-D-erythritol 4-phosphate. 2-C-Methyl-D-erythritol 4-phosphate + NADP+ <=> 1-Deoxy-D-xylulose 5-phosphate + NADPH + H+ (R05688, EC 1.1.1.267). Catalysed by 1-deoxy-D-xylulose-5-phosphate reductoisomerase: H4P35_11030.
3) 2-C-Methyl-D-erythritol 4-phosphate <=> 4-(Cytidine 5'-diphospho)-2-C-methyl-D-erythritol. 2-C-Methyl-D-erythritol 4-phosphate + CTP <=> 4-(Cytidine 5'-diphospho)-2-C-methyl-D-erythritol + Diphosphate (R05633, EC 2.7.7.60). Catalysed by 2-C-methyl-D-erythritol 4-phosphate cytidylyltransferase: H4P35_05665.
4) 4-(Cytidine 5'-diphospho)-2-C-methyl-D-erythritol <=> 2-Phospho-4-(cytidine 5'-diphospho)-2-C-methyl-D-erythritol. 4-(Cytidine 5'-diphospho)-2-C-methyl-D-erythritol + ATP <=> 2-Phospho-4-(cytidine 5'-diphospho)-2-C-methyl-D-erythritol + ADP (R05634, EC 2.7.1.148). Catalysed by 4-diphosphocytidyl-2-C-methyl-D-erythritol kinase: ispE (H4P35_22830).
5) 2-Phospho-4-(cytidine 5'-diphospho)-2-C-methyl-D-erythritol <=> 2-C-Methyl-D-erythritol 2,4-cyclodiphosphate. 2-Phospho-4-(cytidine 5'-diphospho)-2-C-methyl-D-erythritol <=> 2-C-Methyl-D-erythritol 2,4-cyclodiphosphate + CMP (R05637, EC 4.6.1.12). Catalysed by 2-C-methyl-D-erythritol 2,4-cyclodiphosphate synthase: H4P35_05670.
6) 2-C-Methyl-D-erythritol 2,4-cyclodiphosphate <=> 1-Hydroxy-2-methyl-2-butenyl 4-diphosphate. 2-C-Methyl-D-erythritol 2,4-cyclodiphosphate + 2 Reduced ferredoxin <=> 1-Hydroxy-2-methyl-2-butenyl 4-diphosphate + H2O + 2 Oxidized ferredoxin (R08689, EC 1.17.7.1). Catalysed by (E)-4-hydroxy-3-methylbut-2-enyl-diphosphate synthase: ispG (H4P35_08710). Alternatively: 1-Hydroxy-2-methyl-2-butenyl 4-diphosphate + H2O + Oxidized flavodoxin <=> 2-C-Methyl-D-erythritol 2,4-cyclodiphosphate + Reduced flavodoxin (R10859, EC 1.17.7.3). Catalysed by (E)-4-hydroxy-3-methylbut-2-enyl-diphosphate synthase: ispG.
7) 1-Hydroxy-2-methyl-2-butenyl 4-diphosphate <=> Isopentenyl diphosphate. 1-Hydroxy-2-methyl-2-butenyl 4-diphosphate + 2 Reduced ferredoxin + 2 H+ <=> Isopentenyl diphosphate + 2 Oxidized ferredoxin + H2O (R05884, EC 1.17.7.4). Catalysed by 4-hydroxy-3-methylbut-2-en-1-yl diphosphate reductase: ispH (H4P35_07270).
8) Isopentenyl diphosphate <=> Dimethylallyl diphosphate. Reaction R01123.

Ubiquinone biosynthesis, O2-independent, prokaryotes, chorismate (+ polyprenyl-PP) => ubiquinol (module M00989, partly present)
1) Chorismate <=> 4-Hydroxybenzoate. Reaction R01302 (H4P35_10490), as in step 1 of module M00117.
2) 4-Hydroxybenzoate + all-trans-Polyprenyl diphosphate <=> 4-Hydroxy-3-polyprenylbenzoate. Reaction R05000 (ubiA), as in step 2 of module M00117.
3) 4-Hydroxy-3-polyprenylbenzoate <=> 2-Polyprenylphenol. Reaction R04985 (ubiD, H4P35_24855), as in step 3 of module M00117.
4) 2-Polyprenylphenol <=> 2-Polyprenyl-6-hydroxyphenol. 2-Polyprenylphenol + Prephenate + Acceptor <=> 2-Polyprenyl-6-hydroxyphenol + Phenylpyruvate + CO2 + Reduced acceptor (R13439, EC 1.97.1.15). Catalysed by 2-(all-trans-polyprenyl)phenol 6-hydroxylase (prephenate) UbiU: H4P35_14320; 2-(all-trans-polyprenyl)phenol 6-hydroxylase (prephenate) UbiV: H4P35_14315.
5) 2-Polyprenyl-6-hydroxyphenol <=> 2-Polyprenyl-6-methoxyphenol. Reaction R08769 (ubiG), as in step 5 of module M00117.
6) 2-Polyprenyl-6-methoxyphenol <=> 2-Methoxy-6-all-trans-polyprenyl-1,4-benzoquinol. 2-Polyprenyl-6-methoxyphenol + Prephenate + Acceptor <=> 2-Methoxy-6-all-trans-polyprenyl-1,4-benzoquinol + Phenylpyruvate + CO2 + Reduced acceptor (R13440, EC 1.97.1.15). Catalysed by 2-(all-trans-polyprenyl)phenol 6-hydroxylase (prephenate) UbiU: H4P35_14320; 2-(all-trans-polyprenyl)phenol 6-hydroxylase (prephenate) UbiV: H4P35_14315.
7) 2-Methoxy-6-all-trans-polyprenyl-1,4-benzoquinol <=> 5-Methoxy-2-methyl-3-(all-trans-polyprenyl)benzene-1,4-diol. Reaction R09737 (ubiE), as in step 7 of module M00117.
